Pentose phosphate pathway in Polymorphum gilvum (strain LMG 25793 / CGMCC 1.9160 / SL003B-26A1)
Subsystem of Path2Models BMID000000141269, a genome-scale metabolic model of Polymorphum gilvum (strain LMG 25793 / CGMCC 1.9160 / SL003B-26A1). It holds 27 reactions and 44 genes.
The model assigns no subsystems; reactions are grouped by the KEGG pathway of their KEGG reaction, so a group may be only a fragment of its pathway. Arrows are two-way because the pipeline did not curate directions.

1. D-fructose-1,6-bisphosphate D-glyceraldehyde-3-phosphate-lyase (glycerone-phosphate-forming) (MNXR2184_i), EC 4.1.2.13
   D-fructofuranose 1,6-bisphosphate(4-) <=> D-glyceraldehyde 3-phosphate + glycerone phosphate  (intracellular)
   Genes: SL003B_0904 or SL003B_0989 or MetaCyc_GJ0L_921_MONOMER or MetaCyc_GJ0L_1007_MONOMER

2. 2-dehydro-3-deoxy-D-gluconate-6-phosphate D-glyceraldehyde-3-phosphate-lyase (MNXR1488_i), EC 4.1.2.-, 4.1.2.14
   pyruvate + D-glyceraldehyde 3-phosphate <=> 2-dehydro-3-deoxy-6-phosphonato-D-gluconate(3-)  (intracellular)
   Genes: SL003B_1456

3. ATP:2-dehydro-3-deoxy-D-gluconate 6-phosphotransferase (MNXR1485_i), EC 2.7.1.45
   H(+) + 2-dehydro-3-deoxy-6-phosphonato-D-gluconate(3-) + ADP <=> ATP + 2-dehydro-3-deoxy-D-gluconate  (intracellular)
   Genes: SL003B_0454 or MetaCyc_GJ0L_459_MONOMER

4. 2-deoxy-D-ribose-5-phosphate acetaldehyde-lyase (D-glyceraldehyde-3-phosphate-forming) (MNXR1794_i), EC 4.1.2.4
   D-glyceraldehyde 3-phosphate + acetaldehyde <=> 2-deoxy-D-ribofuranose 5-phosphate(2-)  (intracellular)
   Genes: SL003B_3686 or MetaCyc_GJ0L_3732_MONOMER

5. R02750 (MNXR34453_i), EC 2.7.1.15
   H(+) + 2-deoxy-D-ribofuranose 5-phosphate(2-) + ADP <=> ATP + Deoxyribose  (intracellular)
   Genes: SL003B_3678

6. 2-deoxy-D-ribose 1-phosphate 1,5-phosphomutase (MNXR4396_i), EC 5.4.2.7
   2-deoxy-alpha-D-ribose 1-phosphate(2-) <=> 2-deoxy-D-ribofuranose 5-phosphate(2-)  (intracellular)
   Genes: SL003B_3684 or MetaCyc_GJ0L_3730_MONOMER

7. Sedoheptulose-7-phosphate:D-glyceraldehyde-3-phosphate glycolaldehyde transferase (MNXR56324_i), EC 2.2.1.1
   sedoheptulose 7-phosphate(2-) + D-glyceraldehyde 3-phosphate <=> D-xylulose 5-phosphate(2-) + D-ribose 5-phosphate  (intracellular)
   Genes: SL003B_0909 or SL003B_0990 or SL003B_2450 or SL003B_2451 or MetaCyc_GJ0L_926_MONOMER or MetaCyc_GJ0L_1008_MONOMER

8. ATP:D-ribose-5-phosphate diphosphotransferase (MNXR55861_i), EC 2.7.6.1
   H(+) + AMP + 5-phosphoribosyl diphosphate <=> ATP + D-ribose 5-phosphate  (intracellular)
   Genes: SL003B_1095 or SL003B_1191 or MetaCyc_GJ0L_1113_MONOMER or MetaCyc_GJ0L_1210_MONOMER

9. D-Ribose 1,5-phosphomutase (MNXR55844_i), EC 5.4.2.2, 5.4.2.7
   alpha-D-ribose 1-phosphate(2-) <=> D-ribose 5-phosphate  (intracellular)
   Genes: SL003B_3684 or SL003B_3676 or MetaCyc_GJ0L_3730_MONOMER

10. ATP:D-ribose 5-phosphotransferase (MNXR57089_i), EC 2.7.1.15
   H(+) + ADP + D-ribose 5-phosphate <=> ATP + beta-D-ribose  (intracellular)
   Genes: SL003B_3678

11. D-ribose-5-phosphate aldose-ketose-isomerase (MNXR55894_i), EC 5.3.1.20, 5.3.1.6
   D-ribulose 5-phosphate(2-) <=> D-ribose 5-phosphate  (intracellular)
   Genes: SL003B_2757 or MetaCyc_GJ0L_2797_MONOMER

12. D-Ribulose-5-phosphate 3-epimerase (MNXR4653_i), EC 5.1.3.1
   D-xylulose 5-phosphate(2-) <=> D-ribulose 5-phosphate(2-)  (intracellular)
   Genes: SL003B_0985 or MetaCyc_GJ0L_1003_MONOMER

13. 6-phospho-D-gluconate:NADP+ 2-oxidoreductase (decarboxylating) (MNXR2793_i), EC 1.1.1.-, 1.1.1.44
   CO(2) + D-ribulose 5-phosphate(2-) + NADPH <=> 6-phosphonatooxy-D-gluconate + NADP(+)  (intracellular)
   Genes: MetaCyc_GJ0L_2491_MONOMER or MetaCyc_GJ0L_3219_MONOMER or MetaCyc_GJ0L_3781_MONOMER

14. 6-Phospho-D-glucono-1,5-lactone lactonohydrolase (MNXR4190_i), EC 3.1.1.31
   H2O + 6-O-phosphono-D-glucono-1,5-lactone <=> H(+) + 6-phosphonatooxy-D-gluconate  (intracellular)
   Genes: MetaCyc_GJ0L_1478_MONOMER

15. D-glucose-6-phosphate:NADP+ 1-oxidoreductase (MNXR2456_i), EC 1.1.1.49
   H(+) + 6-O-phosphono-D-glucono-1,5-lactone + NADPH <=> NADP(+) + beta-D-glucose 6-phosphate(2-)  (intracellular)
   Genes: SL003B_1457 or MetaCyc_GJ0L_1478_MONOMER

16. alpha-D-Glucose 6-phosphate ketol-isomerase (MNXR6501_i), EC 5.1.3.15, 5.3.1.9
   alpha-D-glucose 6-phosphate(2-) <=> beta-D-glucose 6-phosphate(2-)  (intracellular)
   Genes: SL003B_1438

17. D-glyceraldehyde 3-phosphate:NADP+ oxidoreductase (MNXR6972_i), EC 1.2.1.9
   H2O + NADP(+) + D-glyceraldehyde 3-phosphate <=> 2 H(+) + 3-phospho-D-glycerate + NADPH  (intracellular)
   Genes: MetaCyc_GJ0L_925_MONOMER

18. D-gluconate:NADP+ 2-oxidoreductase (MNXR6884_i), EC 1.1.1.215
   H(+) + 2-dehydro-D-gluconate + NADPH <=> D-gluconate + NADP(+)  (intracellular)
   Genes: MetaCyc_GJ0L_2621_MONOMER

19. D-Glucono-1,5-lactone lactonohydrolase (MNXR5689_i), EC 3.1.1.17
   H2O + D-glucono-1,5-lactone <=> H(+) + D-gluconate  (intracellular)

20. D-Fructose 6-phosphate:D-glyceraldehyde-3-phosphate glycolaldehyde transferase (MNXR35646_i), EC 2.2.1.1
   D-xylulose 5-phosphate(2-) + D-erythrose 4-phosphate(2-) <=> D-glyceraldehyde 3-phosphate + beta-D-fructofuranose 6-phosphate(2-)  (intracellular)
   Genes: SL003B_0909 or SL003B_0990 or SL003B_2450 or SL003B_2451 or MetaCyc_GJ0L_926_MONOMER or MetaCyc_GJ0L_1008_MONOMER

21. sedoheptulose-7-phosphate:D-glyceraldehyde-3-phosphate glyceronetransferase (MNXR35645_i), EC 2.2.1.2
   D-erythrose 4-phosphate(2-) + beta-D-fructofuranose 6-phosphate(2-) <=> sedoheptulose 7-phosphate(2-) + D-glyceraldehyde 3-phosphate  (intracellular)
   Genes: SL003B_4220 or MetaCyc_GJ0L_4269_MONOMER

22. D-Fructose-1,6-bisphosphate 1-phosphohydrolase (MNXR39683_i), EC 3.1.3.11
   H2O + D-fructofuranose 1,6-bisphosphate(4-) <=> beta-D-fructofuranose 6-phosphate(2-) + phosphate  (intracellular)
   Genes: SL003B_0992 or SL003B_2658 or MetaCyc_GJ0L_1010_MONOMER or MetaCyc_GJ0L_2698_MONOMER

23. alpha-D-Glucose 6-phosphate ketol-isomerase (MNXR35757_i), EC 5.3.1.9
   beta-D-fructofuranose 6-phosphate(2-) <=> alpha-D-glucose 6-phosphate(2-)  (intracellular)
   Genes: SL003B_1438 or MetaCyc_GJ0L_1459_MONOMER

24. ATP:D-fructose-6-phosphate 1-phosphotransferase (MNXR39694_i), EC 2.7.1.11
   H(+) + D-fructofuranose 1,6-bisphosphate(4-) + ADP <=> ATP + beta-D-fructofuranose 6-phosphate(2-)  (intracellular)
   Genes: SL003B_0992 or SL003B_2658

25. ADP:D-fructose-6-phosphate 1-phosphotransferase (MNXR39702_i), EC 2.7.1.146
   H(+) + AMP + D-fructofuranose 1,6-bisphosphate(4-) <=> ADP + beta-D-fructofuranose 6-phosphate(2-)  (intracellular)
   Genes: SL003B_0992 or SL003B_2658

26. ATP:ribose-1,5-bisphosphate phosphotransferase (MNXR55872_i), EC 2.7.4.23
   5-phosphoribosyl diphosphate + ADP <=> ATP + alpha-D-ribose 1,5-bisphosphate  (intracellular)
   Genes: SL003B_0420

27. ATP:(R)-glycerate 2-phosphotransferase (MNXR2757_i), EC 2.7.1.165, 2.7.1.31
   H(+) + 2-phospho-D-glycerate + ADP <=> D-glycerate + ATP  (intracellular)
   Genes: MetaCyc_GJ0L_882_MONOMER

Genes: SL003B_0904, SL003B_0989, MetaCyc_GJ0L_921_MONOMER, MetaCyc_GJ0L_1007_MONOMER, SL003B_0992, SL003B_2658, MetaCyc_GJ0L_1010_MONOMER, MetaCyc_GJ0L_2698_MONOMER, SL003B_1438, MetaCyc_GJ0L_1459_MONOMER, SL003B_0420, SL003B_1456, SL003B_3678, SL003B_3684, MetaCyc_GJ0L_3730_MONOMER, SL003B_3686, MetaCyc_GJ0L_3732_MONOMER, SL003B_1095, SL003B_1191, MetaCyc_GJ0L_1113_MONOMER, MetaCyc_GJ0L_1210_MONOMER, SL003B_3676, SL003B_0909, SL003B_0990, SL003B_2450, SL003B_2451, MetaCyc_GJ0L_926_MONOMER, MetaCyc_GJ0L_1008_MONOMER, SL003B_2757, MetaCyc_GJ0L_2797_MONOMER, SL003B_0985, MetaCyc_GJ0L_1003_MONOMER, SL003B_1457, MetaCyc_GJ0L_1478_MONOMER, SL003B_0454, MetaCyc_GJ0L_459_MONOMER, SL003B_4220, MetaCyc_GJ0L_4269_MONOMER, MetaCyc_GJ0L_2491_MONOMER, MetaCyc_GJ0L_3219_MONOMER, MetaCyc_GJ0L_3781_MONOMER, MetaCyc_GJ0L_925_MONOMER, MetaCyc_GJ0L_882_MONOMER, MetaCyc_GJ0L_2621_MONOMER